Pathway: Taurine and hypotaurine metabolism - Lysinibacillus sp. RS11
KEGG pathway lyr00430
Organism: Lysinibacillus sp. RS11 (Prokaryotes > Bacteria > Bacilli > Lysinibacillus)
The steps and any description are KEGG's general ones. This genome's genes are matched to them by orthology.
Only part of this genome's gene assignments is listed here.
Class: Metabolism > Metabolism of other amino acids

Reactions
* Taurine + Pyruvate <=> Sulfoacetaldehyde + L-Alanine (R05652, EC 2.6.1.77). Catalysed by taurine-pyruvate aminotransferase: AB9L17_02595.
